SRR9222308.asm1 (Gibbons-Lab/2021_microbiome_course_data): Lipid Metabolism
Organism: an organism or community that the file does not name
7 reactions and 5 genes.
The model file names no subsystems; reactions are grouped by the subsystem or pathway that their identifiers have in BiGG, VMH, KEGG or MetaCyc, so a group may be only a fragment of its pathway.

reaction | equation | compartment | EC | gene rule | PMID
GLYCK_1: Glycerate kinase | ATP + (R)-Glycerate => 3-Phospho-D-glycerate + ADP + H+ | cytosol | - | k79_92_55 | -
GPDDA1_1: Glycerophosphodiester phosphodiesterase (Glycerophosphocholine) | Sn-Glycero-3-phosphocholine + H2O => Choline + Glycerol 3-phosphate + H+ | extracellular space | - | k79_4_15 or k79_6_21 | -
GPDDA2_1: Glycerophosphodiester phosphodiesterase (Glycerophosphoethanolamine) | Glycerophosphoglycerol + H2O => Glycerol 3-phosphate + Glycerol + H+ | extracellular space | - | k79_4_15 or k79_6_21 | -
GPDDA3_1: Glycerophosphodiester phosphodiesterase (Glycerophosphoserine) | Glycerophosphoserine + H2O => Glycerol 3-phosphate + H+ + L-Serine | extracellular space | - | k79_4_15 or k79_6_21 | -
GPDDA4_1: Glycerophosphodiester phosphodiesterase (Glycerophosphoglycerol) | Glycerophosphoglycerol [extracellular space] + H2O [cytosol] => Glycerol 3-phosphate [cytosol] + Glycerol [cytosol] + H+ [cytosol] | several | - | k79_4_15 or k79_6_21 | -
GLYK1: Glycerol kinase (reversible) | ATP + Glycerol => ADP + Glycerol 3-phosphate + H+ | cytosol | - | k79_38_45 | -
NADDPp_1: NAD diphosphatase, peroxisomal | H2O + Nicotinamide adenine dinucleotide <=> AMP + NMN + 2 H+ | cytosol | - | k79_85_11 | -